# Selenocompound metabolism - Rhodococcus sp. RCBS9
KEGG pathway rhrc00450
Organism: Rhodococcus sp. RCBS9 (Prokaryotes > Bacteria > Actinomycetota > Rhodococcus)
Projected from a reference pathway through KEGG orthologs, so not all of it need apply to this organism.
Only part of this genome's gene assignments is listed here.
Class: Metabolism > Metabolism of other amino acids

Reactions
  Selenate => Adenylyl selenate. ATP + Selenate <=> Diphosphate + Adenylyl selenate (R04929, EC 2.7.7.4). Catalysed by bifunctional enzyme CysN/CysC: cysC (P0M12_01755), cysC (P0M12_12775), cysN (P0M12_20625).
  L-Selenocysteine => L-Selenocystathionine. O-Phosphorylhomoserine + L-Selenocysteine <=> L-Selenocystathionine + Orthophosphate (R04944, EC 2.5.1.48). Catalysed by cystathionine gamma-synthase: P0M12_03390.
  Selenohomocysteine => L-Selenomethionine. Selenohomocysteine + 5-Methyltetrahydropteroyltri-L-glutamate <=> L-Selenomethionine + Tetrahydropteroyltri-L-glutamate (R09365, EC 2.1.1.13, 2.1.1.14). Catalysed by 5-methyltetrahydrofolate--homocysteine methyltransferase: metH (P0M12_27645); 5-methyltetrahydropteroyltriglutamate--homocysteine methyltransferase: metE (P0M12_05655), metE (P0M12_20220).
  L-Selenocysteine => L-Selenocystathionine. O-Succinyl-L-homoserine + L-Selenocysteine <=> L-Selenocystathionine + Succinate (R04946, EC 2.5.1.48). Catalysed by cystathionine gamma-synthase: P0M12_03390.
